Pathway: Viral life cycle - HIV-1 - Yersinia pestis KIM10+ (biovar Mediaevalis)
KEGG pathway ypk03250
Organism: Yersinia pestis KIM10+ (biovar Mediaevalis) (Prokaryotes > Bacteria > Enterobacteria > Yersinia)
Derived from the reference map by orthology, which does not show that the pathway is active here.
Class: Genetic Information Processing > Information processing in viruses

Genes
  ppiA (y3951): peptidyl-prolyl cis-trans isomerase [K03767; EC 5.2.1.8]
